# De Novo Triacylglycerol Biosynthesis TG(14:0/20:0/20:3(5Z,8Z,11Z)) (SMP0085568, PW086587)

Organism: Caenorhabditis elegans
Category: Metabolic

## Description
A triglyceride (TG, triacylglycerol, TAG, or triacylglyceride) is an ester derived from glycerol and three fatty acids. Triglycerides are the main constituents of body fat in humans and other animals, as well as vegetable fat (Wikipedia). De novo biosynthesis of triglycerides is also known as the phosphatidic acid pathway. All membrane-localized enzymes are coloured dark green in the image. First, dihydroxyacetone phosphate (or glycerone phosphate) from glycolysis is used by the cytoplasmic enzyme glycerol-3-phosphate dehydrogenase [NAD(+)] to synthesize sn-glycerol 3-phosphate. Second, the mitochondrial outer membrane enzyme glycerol-3-phosphate acyltransferase esterifies an acyl-group to the sn-1 position of sn-glycerol 3-phosphate to form 1-acyl-sn-glycerol 3-phosphate (lysophosphatidic acid or LPA). The next three steps are localized to the endoplasmic reticulum membrane. The enzyme 1-acyl-sn-glycerol-3-phosphate acyltransferase converts LPA into phosphatidic acid (1,2-diacyl-sn-glycerol 3-phosphate) by esterifying an acyl-group to the sn-2 position of the glycerol backbone. Next, phosphatidate phosphatase catalyzes the conversion of phosphatidic acid into diacylglycerol. Last, the enzyme diacylglycerol O-acyltransferase synthesizes triacylglycerol from diacylglycerol and a fatty acyl-CoA.

## Proteins
Probable glycerol-3-phosphate dehydrogenase 2 (gpdh-2, P34517); O-acyltransferase (mboa-2, Q9NCE1); LiPIN (Mammalian lipodystrophy associated) homolog (lpin-1, Q9XXT5); Putative 1-acyl-sn-glycerol-3-phosphate acyltransferase acl-1 (acl-1, Q93841); Probable glycerol-3-phosphate acyltransferase, mitochondrial (acl-6, Q22949)

## Metabolites
Coenzyme A; DG(14:0/20:0/0:0); Dihydroxyacetone phosphate; Eicosanoyl-CoA; Glycerol 3-phosphate; Hydrogen Ion; LPA(14:0/0:0); Meadoyl-CoA; NAD; NADH; PA(14:0/20:0); Phosphate; TG(14:0/20:0/20:3(5Z,8Z,11Z)); Tetradecanoyl-CoA; Water

## Steps
1. NADH + Dihydroxyacetone phosphate + Hydrogen Ion => NAD + Glycerol 3-phosphate; catalysed by Glycerol-3-phosphate dehydrogenase [NAD(+)], cytoplasmic (gpdh-2)
2. Tetradecanoyl-CoA + Glycerol 3-phosphate => Coenzyme A + LPA(14:0/0:0); catalysed by Probable glycerol-3-phosphate acyltransferase, mitochondrial (acl-6)
3. Transport: LPA(14:0/0:0) [Mitochondrial Outer Membrane] => LPA(14:0/0:0) [Endoplasmic Reticulum Membrane]
4. Eicosanoyl-CoA + LPA(14:0/0:0) => Coenzyme A + PA(14:0/20:0); catalysed by Putative 1-acyl-sn-glycerol-3-phosphate acyltransferase acl-1 (acl-1)
5. PA(14:0/20:0) + Water => DG(14:0/20:0/0:0) + Phosphate; catalysed by LiPIN (Mammalian lipodystrophy associated) homolog (lpin-1)
6. DG(14:0/20:0/0:0) + Meadoyl-CoA => Coenzyme A + TG(14:0/20:0/20:3(5Z,8Z,11Z)); catalysed by O-acyltransferase (mboa-2)

## Linked pathways
Glycolysis via Dihydroxyacetone phosphate